C__beijerinckii__iCM926 (wbryant/incognito): Selenoamino acid metabolism
Organism: an organism or community that the file does not name
3 reactions and 6 genes.

1. ASAL2
   acser + seln => ac + selcys  (cytoplasm)
   Genes: Cbei_0577 or Cbei_4356

2. Selenate adenylyltransferase (SELADT), EC 2.7.7.4
   atp + h + sel <=> adsel + ppi  (cytoplasm)
   Genes: Cbei_4186 or Cbei_4187

3. Selenomethionine adenosyltransferase (SELMETAT), EC 2.5.1.6
   atp + h2o + selmeth => pi + ppi + seasmet  (cytoplasm)
   Genes: Cbei_0428 or Cbei_4050

Genes: Cbei_0577, Cbei_4356, Cbei_4186, Cbei_4187, Cbei_0428, Cbei_4050